Path2Models BMID000000142033: Polyketide sugar unit biosynthesis
Organism: Lactobacillus delbrueckii subsp. bulgaricus (strain ATCC 11842 / DSM 20081)
2 reactions and 2 genes.
The model assigns no subsystems; reactions are grouped by the KEGG pathway of their KEGG reaction, so a group may be only a fragment of its pathway. Arrows are two-way because the pipeline did not curate directions.

- H(+) + dTDP-4-dehydro-6-deoxy-L-mannose(2-) + NADPH <=> NADP(+) + dTDP-6-deoxy-beta-L-mannose in the intracellular. dTDP-6-deoxy-L-talose:NADP+ 4-oxidoreductase (EC 1.1.1.133, 1.1.1.134), encoded by Ldb1974.
- H(+) + diphosphate(3-) + dTDP-alpha-D-glucose <=> H(+) + dTTP(3-) + alpha-D-glucose 1-phosphate(2-) in the intracellular. dTTP:alpha-D-glucose-1-phosphate thymidylyltransferase (EC 2.7.7.24, 2.7.7.33), encoded by Ldb1695.

Genes: Ldb1974, Ldb1695